One subsystem of AGORA2 Escherichia coli p0305293 14, a genome-scale metabolic model of Escherichia coli p0305293 14, version 2.01: 20 reactions and 14 genes.

1. Amylomaltase (maltotriose), EC 2.4.1.25
   Maltose + maltotriose → D-glucose + Maltotetraose  (cytosol)
   Genes: ECP030529314_RS20995

2. Maltose phosphorylase, EC 2.4.1.8
   Maltose + phosphate ⇌ beta D-Glucose 1-phosphate + D-glucose  (cytosol)
   Genes: ECP030529314_RS09290 and ECP030529314_RS09290

3. alpha,alpha-Trehalose:orthophosphate beta-D-glucosyltransferase, EC 2.4.1.64
   phosphate + Trehalose ⇌ beta D-Glucose 1-phosphate + D-glucose  (cytosol)
   Genes: ECP030529314_RS09290 and ECP030529314_RS09290

4. Amylomaltase (maltotetraose), EC 2.4.1.25
   Maltose + Maltotetraose → D-glucose + maltopentaose  (cytosol)
   Genes: ECP030529314_RS20995

5. Amylomaltase (maltopentaose), EC 2.4.1.25
   Maltose + maltopentaose → D-glucose + Maltohexaose  (cytosol)
   Genes: ECP030529314_RS20995

6. Amylomaltase (maltohexaose), EC 2.4.1.25
   Maltose + Maltohexaose → D-glucose + maltoheptaose  (cytosol)
   Genes: ECP030529314_RS20995

7. Maltodextrin phosphorylase (maltoheptaose), EC 2.4.1.1
   maltoheptaose + phosphate ⇌ D-Glucose 1-phosphate + Maltohexaose  (cytosol)
   Genes: ECP030529314_RS21000

8. Maltodextrin phosphorylase (maltopentaose), EC 2.4.1.1
   maltopentaose + phosphate ⇌ D-Glucose 1-phosphate + Maltotetraose  (cytosol)
   Genes: ECP030529314_RS21000

9. Maltodextrin phosphorylase (maltohexaose), EC 2.4.1.1
   Maltohexaose + phosphate ⇌ D-Glucose 1-phosphate + maltopentaose  (cytosol)
   Genes: ECP030529314_RS21000

10. 1,4-beta-D-Glucan glucohydrolase, reversible, EC 3.2.1.21
   cellobiose + H2O ⇌ 2 beta D-glucose  (cytosol)
   Genes: ECP030529314_RS14240

11. glycogen synthase (ADPGlc), EC 2.4.1.21
   ADP alpha-D-glucoside(2-) → ADP + Glycogen + H+  (cytosol)
   Genes: ECP030529314_RS21070

12. glycogen phosphorylase
   Glycogen + phosphate → D-Glucose 1-phosphate  (cytosol)
   Genes: ECP030529314_RS21000 or ECP030529314_RS21065

13. Alpha-Glucosidase, EC 3.2.1.20
   H2O + Maltose → 2 D-glucose  (cytosol)
   Genes: ECP030529314_RS03930

14. maltose-6-phosphate hydrolase, EC 3.2.1.122
   H2O + Maltose 6-phosphate → D-Glucose 6-phosphate + D-glucose  (cytosol)

15. alpha,alpha-trehalose-phosphate synthase (UDP-forming), EC 2.4.1.15
   D-Glucose 6-phosphate + UDPglucose → H+ + alpha,alpha-Trehalose 6-phosphate + UDP  (cytosol)
   Genes: ECP030529314_RS12440

16. trehalose-6-phosphate hydrolase, EC 3.2.1.93
   H2O + alpha,alpha-Trehalose 6-phosphate → D-Glucose 6-phosphate + D-glucose  (cytosol)
   Genes: ECP030529314_RS25125

17. trehalose-phosphatase, EC 3.1.3.12
   H2O + alpha,alpha-Trehalose 6-phosphate → phosphate + Trehalose  (cytosol)
   Genes: ECP030529314_RS12445

18. Alpha, Alpha-Trehalase, EC 3.2.1.28
   H2O + Trehalose → 2 D-glucose  (cytosol)
   Genes: ECP030529314_RS08525 or ECP030529314_RS21595

19. maltose O-acetyltransferase, EC 2.3.1.79
   Acetyl-CoA + Maltose ⇌ Acetyl-maltose + CoA  (cytosol)
   Genes: ECP030529314_RS04230

20. UDPglucose Pyrophosphohydrolase, EC 3.6.1.45, 3.6.1.8, 3.6.1.9
   H2O + UDPglucose → D-Glucose 1-phosphate + 2 H+ + UMP  (cytosol)
   Genes: ECP030529314_RS04340

Subsystem: Starch and sucrose metabolism